Citrate cycle (TCA cycle) in Rickettsia prowazekii str. Katsinyian
Subsystem of Path2Models BMID000000141703, a genome-scale metabolic model of Rickettsia prowazekii str. Katsinyian. It holds 22 reactions and 18 genes.
The model assigns no subsystems; reactions are grouped by the KEGG pathway of their KEGG reaction, so a group may be only a fragment of its pathway. Arrows are two-way because the pipeline did not curate directions.

reaction | equation | compartment | EC | gene rule | PMID
oxalosuccinate carboxy-lyase (2-oxoglutarate-forming) | H(+) + oxalatosuccinate(3-) ⇌ CO(2) + 2-oxoglutarate | intracellular | 1.1.1.41, 1.1.1.42, 4.1.1.- | M9Y_01295 | -
R00621 | 2 H(+) + 2-oxoglutarate + Thiamine diphosphate ⇌ CO(2) + 3-Carboxy-1-hydroxypropyl-ThPP | intracellular | 1.2.4.2 | M9Y_00870 or M9Y_00865 or M9Y_02240 or M9Y_03905 | -
R03316 | [Dihydrolipoyllysine-residue succinyltransferase] S-succinyldihydrolipoyllysine + Thiamine diphosphate ⇌ 3-Carboxy-1-hydroxypropyl-ThPP + Enzyme N6-(lipoyl)lysine | intracellular | 1.2.4.2 | M9Y_00870 or M9Y_00865 or M9Y_02240 or M9Y_03905 | -
R03270 | H(+) + [Dihydrolipoyllysine-residue acetyltransferase] S-acetyldihydrolipoyllysine + Thiamine diphosphate ⇌ 2-Hydroxyethyl-ThPP + Enzyme N6-(lipoyl)lysine | intracellular | 1.2.4.1 | M9Y_01275 or M9Y_01280 or M9Y_02240 or M9Y_02550 or M9Y_03905 | -
pyruvate:thiamin diphosphate acetaldehydetransferase (decarboxylating) | H(+) + H(+) + pyruvate + Thiamine diphosphate ⇌ CO(2) + 2-Hydroxyethyl-ThPP | intracellular | 1.2.4.1, 2.2.1.6, 4.1.1.1 | M9Y_01275 or M9Y_01280 or M9Y_02240 or M9Y_02550 or M9Y_03905 | -
pyruvate:ferredoxin 2-oxidoreductase (CoA-acetylating) | H(+) + CO(2) + reduced ferredoxin + acetyl-CoA(4-) ⇌ CoA + oxidized ferredoxin + pyruvate | intracellular | 1.2.7.-, 1.2.7.1 | M9Y_01275 or M9Y_01280 or M9Y_02240 or M9Y_02550 or M9Y_03905 | -
2-oxoglutarate:ferredoxin oxidoreductase (decarboxylating) | 2 H(+) + CO(2) + 2 reduced ferredoxin + succinyl-CoA(5-) ⇌ CoA + 2 oxidized ferredoxin + 2-oxoglutarate | intracellular | 1.2.7.3 | M9Y_00865 or M9Y_00870 or M9Y_02240 or M9Y_03905 | -
Isocitrate:NAD+ oxidoreductase (decarboxylating) | NAD(+) + isocitrate(3-) ⇌ NADH(2-) + CO(2) + 2-oxoglutarate | intracellular | 1.1.1.286, 1.1.1.41 | M9Y_01295 | -
enzyme N6-(dihydrolipoyl)lysine:NAD+ oxidoreductase | H(+) + NADH(2-) + Enzyme N6-(lipoyl)lysine ⇌ dihydrolipoylprotein + NAD(+) | intracellular | 1.8.1.4 | M9Y_02240 or M9Y_03905 or M9Y_00865 or M9Y_00870 or M9Y_01275 or M9Y_01280 or M9Y_02550 | -
acetyl-CoA:enzyme N6-(dihydrolipoyl)lysine S-acetyltransferase | dihydrolipoylprotein + acetyl-CoA(4-) ⇌ CoA + [Dihydrolipoyllysine-residue acetyltransferase] S-acetyldihydrolipoyllysine | intracellular | 2.3.1.12 | M9Y_02550 or M9Y_01275 or M9Y_01280 or M9Y_02240 or M9Y_03905 | -
succinyl-CoA:enzyme N6-(dihydrolipoyl)lysine S-succinyltransferase | dihydrolipoylprotein + succinyl-CoA(5-) ⇌ CoA + [Dihydrolipoyllysine-residue succinyltransferase] S-succinyldihydrolipoyllysine | intracellular | 2.3.1.61 | M9Y_00865 or M9Y_00870 or M9Y_02240 or M9Y_03905 | -
(S)-malate:NAD+ oxidoreductase | H(+) + NADH(2-) + oxaloacetate ⇌ NAD(+) + (S)-malate | intracellular | 1.1.1.299, 1.1.1.37, 1.1.1.38 | M9Y_01835 | -
(S)-malate hydro-lyase (fumarate-forming) | H2O + fumarate(2-) ⇌ (S)-malate | intracellular | 4.2.1.2 | M9Y_03195 | -
Isocitrate:NADP+ oxidoreductase | H(+) + oxalatosuccinate(3-) + NADPH ⇌ NADP(+) + isocitrate(3-) | intracellular | 1.1.1.42 | M9Y_01295 | -
isocitrate hydro-lyase (cis-aconitate-forming) | H2O + cis-aconitate(3-) ⇌ isocitrate(3-) | intracellular | 4.2.1.3 | M9Y_03875 | -
citrate hydro-lyase (cis-aconitate-forming) | H2O + cis-aconitate(3-) ⇌ citrate | intracellular | 4.2.1.3, 4.2.1.4 | M9Y_03875 | -
acetyl-CoA:oxaloacetate C-acetyltransferase (thioester-hydrolysing) | H2O + acetyl-CoA(4-) + oxaloacetate ⇌ H(+) + CoA + citrate | intracellular | 2.3.3.1, 2.3.3.3, 4.1.3.7 | M9Y_04095 | -
acetyl-CoA:oxaloacetate C-acetyltransferase [(pro-S)-carboxymethyl-forming, ADP-phosphorylating] | CoA + citrate + ATP ⇌ acetyl-CoA(4-) + oxaloacetate + ADP + phosphate | intracellular | 2.3.3.8, 4.1.3.6 | M9Y_04095 | -
Succinate:CoA ligase (ADP-forming) | ADP + phosphate + succinyl-CoA(5-) ⇌ CoA + succinate(2-) + ATP | intracellular | 6.2.1.4, 6.2.1.5 | M9Y_02105 or M9Y_02110 | -
Succinate:CoA ligase (GDP-forming) | H(+) + CoA + succinate(2-) + GTP ⇌ GDP(2-) + phosphate + succinyl-CoA(5-) | intracellular | 6.2.1.4 | M9Y_02105 or M9Y_02110 | -
Succinate:CoA ligase (IDP-forming) | H(+) + phosphate + IDP + succinyl-CoA(5-) ⇌ CoA + succinate(2-) + ITP(3-) | intracellular | 6.2.1.4 | M9Y_02105 or M9Y_02110 | -
Succinate:ubiquinone oxidoreductase | succinate(2-) + Ubiquinone ⇌ Ubiquinol + fumarate(2-) | intracellular | 1.3.5.1 | M9Y_00205 or M9Y_00605 or M9Y_00610 or M9Y_00615 | -

Genes: M9Y_01275, M9Y_01280, M9Y_02240, M9Y_02550, M9Y_03905, M9Y_00865, M9Y_00870, M9Y_02105, M9Y_02110, M9Y_01295, M9Y_03195, M9Y_03875, M9Y_04095, M9Y_01835, M9Y_00205, M9Y_00605, M9Y_00610, M9Y_00615